Purine synthesis in Salmonella enterica subsp enterica serovar Dublin str SL1438
Subsystem of AGORA2 Salmonella enterica subsp enterica serovar Dublin str SL1438, a genome-scale metabolic model of Salmonella enterica subsp enterica serovar Dublin str SL1438, version 2.01. It holds 13 reactions and 14 genes.

- N6-(1,2-Dicarboxyethyl)-AMP <=> AMP + Fumarate in the cytosol. adenylsuccinate lyase (EC 4.3.2.2), encoded by (SEEDSL_RS35590 or WP_000423763.1) or (WP_000423763.1 or SEEDSL_RS35590).
- (S)-2-[5-Amino-1-(5-phospho-D-ribosyl)imidazole-4-carboxamido]succinate <=> 5-Amino-1-(5-Phospho-D-ribosyl)imidazole-4-carboxamide + Fumarate in the cytosol. adenylosuccinate lyase (EC 4.3.2.2), encoded by (WP_000423763.1 or SEEDSL_RS35590) or (SEEDSL_RS35590 or WP_000423763.1).
- 10-Formyltetrahydrofolate + 5-Amino-1-(5-Phospho-D-ribosyl)imidazole-4-carboxamide <=> 5-Formamido-1-(5-phospho-D-ribosyl)imidazole-4-carboxamide + 5,6,7,8-Tetrahydrofolate in the cytosol. Phosphoribosylaminoimidazolecarboxamide Formyltransferase (EC 2.1.2.3), encoded by 687915.3.3316_12.peg.
- H2O + IMP <=> 5-Formamido-1-(5-phospho-D-ribosyl)imidazole-4-carboxamide in the cytosol. IMP Cyclohydrolase (EC 2.1.2.3, 3.5.4.10), encoded by 687915.3.3316_12.peg.
- L-glutamine + H2O + 5-Phospho-alpha-D-ribose 1-diphosphate => L-glutamate + Diphosphate + 5-Phospho-beta-D-ribosylamine in the cytosol. Glutamine Phosphoribosyldiphosphate Amidotransferase (EC 2.4.2.14), encoded by 687915.3.4230.peg.
- ATP + Glycine + 5-Phospho-beta-D-ribosylamine => ADP + N1-(5-Phospho-D-ribosyl)glycinamide + H+ + phosphate in the cytosol. phosphoribosylglycinamide synthetase (EC 6.3.4.13), encoded by 687915.3.3315.peg.
- 10-Formyltetrahydrofolate + N1-(5-Phospho-D-ribosyl)glycinamide => N2-Formyl-N1-(5-phospho-D-ribosyl)glycinamide + H+ + 5,6,7,8-Tetrahydrofolate in the cytosol. phosphoribosylglycinamide formyltransferase, irreversible (EC 2.1.2.2), encoded by 687915.3.4963_4.peg or 687915.3.961_3.peg.
- ATP + N2-Formyl-N1-(5-phospho-D-ribosyl)glycinamide + L-glutamine + H2O => ADP + 2-(Formamido)-N1-(5-phospho-D-ribosyl)acetamidine + L-glutamate + H+ + phosphate in the cytosol. Phosphoribosylformylglycinamidine Synthase (EC 6.3.5.3), encoded by 687915.3.890_5_6.peg or 687915.3.890_5_6.peg.
- ATP + 2-(Formamido)-N1-(5-phospho-D-ribosyl)acetamidine => ADP + 5-amino-1-(5-phospho-D-ribosyl)imidazole + 2 H+ + phosphate in the cytosol. phosphoribosylaminoimidazole synthase (EC 6.3.3.1), encoded by 687915.3.962_8.peg.
- 5-amino-1-(5-phospho-D-ribosyl)imidazole + ATP + Bicarbonate => 5-amino-1-(5-phospho-D-ribosyl)imidazole-4-carboxylate + ADP + H+ + phosphate in the cytosol. Phosphoribosylaminoimidazole carboxylase (EC 4.1.1.21), encoded by 687915.3.3215_15.peg.
- 5-amino-1-(5-phospho-D-ribosyl)imidazole-4-carboxylate + L-aspartate + ATP => (S)-2-[5-Amino-1-(5-phospho-D-ribosyl)imidazole-4-carboxamido]succinate + ADP + H+ + phosphate in the cytosol. phosphoribosylaminoimidazolesuccinocarboxamide synthase (EC 6.3.2.6), encoded by 687915.3.977_10.peg.
- ATP + Formate + N1-(5-Phospho-D-ribosyl)glycinamide => ADP + N2-Formyl-N1-(5-phospho-D-ribosyl)glycinamide + H+ + phosphate in the cytosol. GAR transformylase-T (EC 2.1.2.-), encoded by WP_000173430.1 or SEEDSL_RS48270.
- ATP + Inosine => ADP + H+ + IMP in the cytosol. Insosine Kinase (EC 2.7.1.73), encoded by SEEDSL_RS39935.